HS (PaulineGHG/aucomana): genome-scale metabolic model of an organism or community that the file does not name
File HS.sbml in the GitHub repository PaulineGHG/aucomana.

The model has 2247 reactions, 2521 metabolites and 1703 genes. Metabolites by compartment: cytosol 2426, extracellular 95.

Subsystems (reactions, genes):
- Reactions with no subsystem: 817, 867
- oleate beta-oxidation: 34, 19
- palmitate biosynthesis II (type II fatty acid synthase): 29, 8
- tRNA charging: 21, 27
- streptorubin B biosynthesis: 19, 6
- mycolate biosynthesis: 18, 8
- purine nucleobases degradation II (anaerobic): 16, 31
- mixed acid fermentation: 16, 53
- heterolactic fermentation: 15, 41
- oleate biosynthesis IV (anaerobic): 14, 6
- gluconeogenesis I: 13, 26
- superpathway of pyrimidine deoxyribonucleotides de novo biosynthesis (E. coli): 13, 15
- Bifidobacterium shunt: 12, 28
- peptidoglycan recycling I: 12, 16
- glycolysis I (from glucose 6-phosphate): 12, 23
- tetradecanoate biosynthesis (mitochondria): 12, 2
- Calvin-Benson-Bassham cycle: 11, 18
- formaldehyde assimilation III (dihydroxyacetone cycle): 11, 21
- glycolysis III (from glucose): 11, 25
- glycolysis II (from fructose 6-phosphate): 11, 22
- methylaspartate cycle: 11, 28
- 8-amino-7-oxononanoate biosynthesis I: 11, 10
- TCA cycle I (prokaryotic): 10, 28
- gluconeogenesis II (Methanobacterium thermoautotrophicum): 10, 20
- tRNA processing: 10, 7
- (S)-lactate fermentation to propanoate, acetate and hydrogen: 10, 33
- reductive TCA cycle I: 10, 21
- L-histidine biosynthesis: 10, 8
- folate transformations I: 9, 11
- Rubisco shunt: 9, 15
- methylerythritol phosphate pathway I: 9, 9
- methylerythritol phosphate pathway II: 9, 9
- TCA cycle III (animals): 9, 27
- gluconeogenesis III: 9, 23
- folate transformations II: 9, 13
- TCA cycle IV (2-oxoglutarate decarboxylase): 9, 25
- L-lysine biosynthesis I: 9, 15
- pyrimidine deoxyribonucleotides de novo biosynthesis I: 9, 14
- phenylacetate degradation I (aerobic): 9, 14
- lipid IVA biosynthesis (P. gingivalis): 9, 6
- 4-hydroxyphenylacetate degradation: 8, 10
- formaldehyde assimilation II (assimilatory RuMP Cycle): 8, 15
- TCA cycle II (plants and fungi): 8, 27
- glycolysis IV (plant cytosol): 8, 17
- formaldehyde assimilation I (serine pathway): 8, 15
- octanoyl-[acyl-carrier protein] biosynthesis (mitochondria, yeast): 8, 5
- N10-formyl-tetrahydrofolate biosynthesis: 8, 12
- 3-hydroxypropanoate/4-hydroxybutanate cycle: 8, 19
- L-arginine biosynthesis II (acetyl cycle): 8, 12
- L-arginine biosynthesis III (via N-acetyl-L-citrulline): 8, 11
- TCA cycle V (2-oxoglutarate synthase): 8, 25
- TCA cycle VI (Helicobacter): 8, 16
- reductive TCA cycle II: 8, 19
- partial TCA cycle (obligate autotrophs): 8, 20
- pyrimidine deoxyribonucleotides de novo biosynthesis III: 8, 12
- UDP-N-acetylmuramoyl-pentapeptide biosynthesis I (meso-diaminopimelate containing): 8, 9
- enterobactin biosynthesis: 8, 7
- flavin biosynthesis I (bacteria and plants): 8, 6
- palmitoleate biosynthesis I (from (5Z)-dodec-5-enoate): 8, 6
- anaerobic energy metabolism (invertebrates, mitochondrial): 7, 14
- ubiquinol-8 biosynthesis (prokaryotic): 7, 9
- superpathway of glucose and xylose degradation: 7, 14
- Entner-Doudoroff pathway I: 7, 13
- ethylene biosynthesis V (engineered): 7, 12
- glycolysis V (Pyrococcus): 7, 14
- UDP-N-acetylmuramoyl-pentapeptide biosynthesis II (lysine-containing): 7, 8
- superpathway of fermentation (Chlamydomonas reinhardtii): 7, 35
- L-isoleucine biosynthesis I (from threonine): 7, 14
- TCA cycle VII (acetate-producers): 7, 19
- fatty acid beta-oxidation I: 7, 15
- (aminomethyl)phosphonate degradation: 7, 12
- C4 photosynthetic carbon assimilation cycle, PEPCK type: 7, 11
- UMP biosynthesis II: 7, 22
- pyrimidine deoxyribonucleotides de novo biosynthesis II: 7, 10
- flavin biosynthesis III (fungi): 7, 6
- pyridoxal 5'-phosphate biosynthesis I: 7, 8
- L-citrulline biosynthesis: 7, 20
- adenosine nucleotides degradation I: 7, 16
- L-ascorbate degradation II (bacterial, aerobic): 7, 9
- pyridine nucleotide cycling (plants): 7, 11
- tRNA-uridine 2-thiolation and selenation (bacteria): 7, 9
- lipid A-core biosynthesis (E. coli K-12): 7, 7
- C4 photosynthetic carbon assimilation cycle, NAD-ME type: 6, 14
- L-leucine biosynthesis: 6, 6
- 2-carboxy-1,4-naphthoquinol biosynthesis: 6, 6
- TCA cycle VIII (Chlamydia): 6, 26
- Entner-Doudoroff pathway III (semi-phosphorylative): 6, 11
- glycerol degradation to butanol: 6, 11
- pyridoxal 5'-phosphate salvage II (plants): 6, 4
- (5Z)-dodecenoate biosynthesis I: 6, 7
- pyruvate fermentation to hexanol (engineered): 6, 10
- L-glutamate degradation V (via hydroxyglutarate): 6, 14
- glyoxylate cycle: 6, 13
- purine ribonucleosides degradation: 6, 4
- inosine-5'-phosphate biosynthesis I: 6, 5
- L-tryptophan biosynthesis: 6, 6
- L-arginine biosynthesis IV (archaebacteria): 6, 10
- L-lysine biosynthesis VI: 6, 10
- L-lysine biosynthesis II: 6, 10
- L-lysine biosynthesis III: 6, 9
- pyrimidine deoxyribonucleotides de novo biosynthesis IV: 6, 13
- pyrimidine deoxyribonucleotides biosynthesis from CTP: 6, 13
- L-methionine biosynthesis II (plants): 6, 7
- UDP-N-acetylmuramoyl-pentapeptide biosynthesis III (meso-diaminopimelate containing): 6, 7
- thiazole component of thiamine diphosphate biosynthesis I: 6, 7
- stachyose degradation: 6, 7
- photorespiration: 6, 12
- ppGpp biosynthesis: 6, 4
- starch biosynthesis: 6, 6
- tetrapyrrole biosynthesis I (from glutamate): 6, 8
- NAD de novo biosynthesis I (from aspartate): 6, 5
- lipid IVA biosynthesis: 6, 6
- NAD salvage pathway I (PNC VI cycle): 6, 6
- Ac/N-end rule pathway: 6, 1
- Arg/N-end rule pathway (eukaryotic): 6, 2
- lipid IVA biosynthesis (P. putida): 6, 6
- galactitol degradation: 5, 55
- 1,3-propanediol biosynthesis (engineered): 5, 15
- 3-phenylpropanoate and 3-(3-hydroxyphenyl)propanoate degradation to 2-hydroxypentadienoate: 5, 8
- purine nucleobases degradation I (anaerobic): 5, 18
- reductive acetyl coenzyme A pathway I (homoacetogenic bacteria): 5, 5
- pentose phosphate pathway (non-oxidative branch): 5, 7
- pentose phosphate pathway (non-oxidative branch) II: 5, 8
- 3-methylbutanol biosynthesis (engineered): 5, 5
- 2-methylcitrate cycle I: 5, 5
- L-isoleucine biosynthesis IV: 5, 10
- cob(II)yrinate a,c-diamide biosynthesis II (late cobalt incorporation): 5, 6
- UDP-N-acetyl-D-glucosamine biosynthesis I: 5, 4
- chorismate biosynthesis from 3-dehydroquinate: 5, 7
- Entner-Doudoroff pathway II (non-phosphorylative): 5, 7
- 1-butanol autotrophic biosynthesis (engineered): 5, 11
- fatty acid elongation -- saturated: 5, 7
- ADP-L-glycero-beta-D-manno-heptose biosynthesis: 5, 4
- (5Z)-dodecenoate biosynthesis II: 5, 7
- ethanolamine utilization: 5, 21
- gallate degradation III (anaerobic): 5, 12
- L-isoleucine biosynthesis III: 5, 10
- L-ornithine biosynthesis I: 5, 6
- L-glutamine biosynthesis III: 5, 7
- adenosine nucleotides degradation II: 5, 10
- glyphosate degradation III: 5, 6
- inosine-5'-phosphate biosynthesis III: 5, 5
- inosine-5'-phosphate biosynthesis II: 5, 5
- 5-aminoimidazole ribonucleotide biosynthesis I: 5, 5
- superpathway of 5-aminoimidazole ribonucleotide biosynthesis: 5, 5
- 5-aminoimidazole ribonucleotide biosynthesis II: 5, 5
- D-galactose degradation I (Leloir pathway): 5, 7
- D-galacturonate degradation I: 5, 7
- glycogen degradation I: 5, 13
- L-arginine degradation II (AST pathway): 5, 5
- UMP biosynthesis III: 5, 9
- UMP biosynthesis I: 5, 9
- 3-hydroxypropanoate cycle: 5, 10
- type I lipoteichoic acid biosynthesis (S. aureus): 5, 12
- adenosylcobalamin salvage from cobalamin: 5, 2
- superpathway of adenosylcobalamin salvage from cobinamide I: 5, 5
- adenosylcobinamide-GDP salvage from cobinamide I: 5, 3
- CMP-3-deoxy-D-manno-octulosonate biosynthesis: 5, 6
- UTP and CTP dephosphorylation I: 5, 7
- L-methionine biosynthesis I: 5, 7
- flavin biosynthesis II (archaea): 5, 5
- sucrose biosynthesis I (from photosynthesis): 5, 12
- folate polyglutamylation: 5, 3
- incomplete reductive TCA cycle: 5, 15
- pyruvate fermentation to propanoate I: 5, 14
- sucrose biosynthesis II: 5, 12
- glycogen degradation II: 5, 11
- glucose and glucose-1-phosphate degradation: 5, 10
- L-Ndelta-acetylornithine biosynthesis: 5, 4
- L-threonine degradation I: 5, 10
- L-ascorbate degradation I (bacterial, anaerobic): 5, 57
- pyridoxal 5'-phosphate salvage I: 5, 3
- 4-amino-2-methyl-5-diphosphomethylpyrimidine biosynthesis II: 5, 5
- 3,8-divinyl-chlorophyllide a biosynthesis I (aerobic, light-dependent): 5, 10
- 3,8-divinyl-chlorophyllide a biosynthesis III (aerobic, light independent): 5, 10
- L-rhamnose degradation I: 5, 4
- peptidoglycan biosynthesis II (staphylococci): 5, 10
- peptidoglycan biosynthesis IV (Enterococcus faecium): 5, 10
- stearate biosynthesis II (bacteria and plants): 5, 8
- polymyxin resistance: 5, 4
- peptidoglycan recycling II: 5, 9
- lipid IVA biosynthesis (2,3-diamino-2,3-dideoxy-D-glucopyranose-containing): 5, 5
- CDP-diacylglycerol biosynthesis II: 4, 6
- CDP-diacylglycerol biosynthesis III: 4, 6
- 4-deoxy-L-threo-hex-4-enopyranuronate degradation: 4, 6
- L-ascorbate biosynthesis VI (engineered pathway): 4, 4
- phosphopantothenate biosynthesis I: 4, 5
- 2-methylcitrate cycle II: 4, 4
- ubiquinol-8 biosynthesis (eukaryotic): 4, 5
- ubiquinol-9 biosynthesis (prokaryotic): 4, 5
- GDP-mannose biosynthesis: 4, 6
- photosynthetic 3-hydroxybutanoate biosynthesis (engineered): 4, 10
- D-galactosamine and N-acetyl-D-galactosamine degradation: 4, 8
- N-acetyl-D-galactosamine degradation: 4, 8
- formaldehyde oxidation I: 4, 6
- acetylene degradation: 4, 19
- L-lysine fermentation to acetate and butanoate: 4, 13
- L-valine biosynthesis: 4, 9
- pyruvate fermentation to butanoate: 4, 10
- pyruvate fermentation to butanol I: 4, 10
- fatty acid beta-oxidation VI (peroxisome): 4, 12
- fatty acid beta-oxidation II (peroxisome): 4, 12
- purine deoxyribonucleosides degradation I: 4, 2
- adenine and adenosine salvage III: 4, 4
- S-adenosyl-L-methionine salvage I: 4, 5
- autoinducer AI-2 biosynthesis I: 4, 2
- autoinducer AI-2 biosynthesis II (Vibrio): 4, 2
- nucleoside and nucleotide degradation (archaea): 4, 4
- adenosine deoxyribonucleotides de novo biosynthesis II: 4, 7
- anaerobic energy metabolism (invertebrates, cytosol): 4, 14
- bacterial bioluminescence: 4, 8
- urea cycle: 4, 7
- L-arginine biosynthesis I (via L-ornithine): 4, 7
- biotin-carboxyl carrier protein assembly: 4, 5
- glyoxylate assimilation: 4, 9
- L-carnitine degradation I: 4, 4
- reactive oxygen species degradation: 4, 6
- CDP-diacylglycerol biosynthesis I: 4, 6
- superpathway of adenosylcobalamin salvage from cobinamide II: 4, 5
- adenosylcobinamideGDP salvage from cobinamide II: 4, 3
- pyrimidine deoxyribonucleosides salvage: 4, 5
- biotin biosynthesis from 8-amino-7-oxononanoate I: 4, 4
- CMP-8-amino-3,8-dideoxy-D-manno-octulosonate biosynthesis: 4, 5
- D-arabinose degradation I: 4, 5
- pyrimidine deoxyribonucleotide phosphorylation: 4, 6
- D-fructuronate degradation: 4, 6
- coenzyme A biosynthesis I (prokaryotic): 4, 3
- guanosine deoxyribonucleotides de novo biosynthesis II: 4, 7
- siroheme biosynthesis: 4, 3
- dTDP-L-rhamnose biosynthesis: 4, 9
- dTDP-N-acetylthomosamine biosynthesis: 4, 7
- thiazole component of thiamine diphosphate biosynthesis II: 4, 6
- formaldehyde oxidation VII (THF pathway): 4, 2
- sucrose degradation IV (sucrose phosphorylase): 4, 4
- sucrose degradation II (sucrose synthase): 4, 5
- fucose degradation: 4, 5
- superpathway of glyoxylate cycle and fatty acid degradation: 4, 18
- GABA shunt: 4, 6
- D-galactarate degradation I: 4, 8
- guanosine ribonucleotides de novo biosynthesis: 4, 7
- glycolate and glyoxylate degradation I: 4, 9
- D-glucarate degradation I: 4, 8
- NAD/NADP-NADH/NADPH cytosolic interconversion (yeast): 4, 4
- glycogen biosynthesis I (from ADP-D-Glucose): 4, 5
- UDP-N-acetyl-D-galactosamine biosynthesis II: 4, 11
- UDP-N-acetyl-D-glucosamine biosynthesis II: 4, 10
- L-ornithine biosynthesis II: 4, 4
- L-proline biosynthesis I: 4, 3
- glycine betaine degradation I: 4, 4
- guanosine nucleotides degradation II: 4, 12
- guanosine nucleotides degradation III: 4, 11
- 3,8-divinyl-chlorophyllide a biosynthesis II (anaerobic): 4, 7
- inosine 5'-phosphate degradation: 4, 14
- superpathway of (Kdo)2-lipid A biosynthesis: 4, 3
- C4 photosynthetic carbon assimilation cycle, NADP-ME type: 4, 6
- NAD salvage pathway V (PNC V cycle): 4, 5
- NAD salvage pathway II (PNC IV cycle): 4, 3
- thiamine salvage IV (yeast): 4, 5
- thiamine formation from pyrithiamine and oxythiamine (yeast): 4, 5
- PWY-8187: 4, 4
- glycogen biosynthesis III (from alpha-maltose 1-phosphate): 4, 4
- L-cysteine biosynthesis VII (from S-sulfo-L-cysteine): 4, 4
- heme b biosynthesis I (aerobic): 4, 7
- ethylene biosynthesis III (microbes): 4, 4
- allantoin degradation IV (anaerobic): 4, 6
- peptidoglycan biosynthesis V (beta-lactam resistance): 4, 6
- 8-oxo-(d)GTP detoxification I: 4, 1
- 8-oxo-(d)GTP detoxification II: 4, 1
- xyloglucan degradation II (exoglucanase): 4, 4
- molybdopterin biosynthesis: 4, 7
- fatty acid salvage: 4, 11
- lipoate biosynthesis and incorporation (yeast): 4, 2
- hypoglycin biosynthesis: 4, 6
- gondoate biosynthesis (anaerobic): 4, 6
- peptidoglycan maturation (meso-diaminopimelate containing): 4, 11
- lipoprotein posttranslational modification: 4, 4
- arsenate detoxification I: 4, 6
- ubiquinol-7 biosynthesis (prokaryotic): 4, 5
- ubiquinol-10 biosynthesis (prokaryotic): 4, 5
- putrescine degradation II: 4, 4
- 3,6-anhydro-alpha-L-galactopyranose degradation: 3, 5
- ketogluconate metabolism: 3, 4
- L-idonate degradation: 3, 5
- chitin degradation to ethanol: 3, 4
- methanogenesis from acetate: 3, 9
- PWY1ZNC-1: 3, 5
- ascorbate recycling (cytosolic): 3, 1
- pentose phosphate pathway (partial): 3, 3
- 2-hydroxypenta-2,4-dienoate degradation: 3, 5
- dTDP-D-desosamine biosynthesis: 3, 6
- dTDP-N-acetylviosamine biosynthesis: 3, 6
- poly(ribitol phosphate) wall teichoic acid biosynthesis II (S. aureus): 3, 3
- poly(glycerol phosphate) wall teichoic acid biosynthesis: 3, 3
- poly(ribitol phosphate) wall teichoic acid biosynthesis I (B. subtilis): 3, 3
- poly(3-O-beta-D-glucopyranosyl-N-acetylgalactosamine 1-phosphate) wall teichoic acid biosynthesis: 3, 3
- citrate lyase activation: 3, 3
- L-selenocysteine biosynthesis I (bacteria): 3, 3
- 2-oxoglutarate decarboxylation to succinyl-CoA: 3, 4
- acetyl-CoA fermentation to butanoate: 3, 9
- ketolysis: 3, 8
- L-valine degradation I: 3, 3
- chitin degradation I (archaea): 3, 4
- chitin degradation III (Serratia): 3, 3
- chitin degradation II (Vibrio): 3, 3
- drosopterin and aurodrosopterin biosynthesis: 3, 4
- pentose phosphate pathway (oxidative branch) I: 3, 4
- pyruvate fermentation to ethanol I: 3, 17
- 2'-deoxy-alpha-D-ribose 1-phosphate degradation: 3, 8
- pyruvate fermentation to ethanol III: 3, 13
- ethanol degradation IV: 3, 4
- ethanol degradation II: 3, 12
- pyruvate fermentation to acetate II: 3, 10
- pyruvate fermentation to acetate IV: 3, 12
- pyruvate fermentation to acetone: 3, 7
- pyruvate fermentation to isobutanol (engineered): 3, 8
- pyruvate fermentation to (S)-acetoin: 3, 7
- L-isoleucine biosynthesis II: 3, 8
- glutaryl-CoA degradation: 3, 9
- pyruvate fermentation to butanol II (engineered): 3, 9
- crotonate fermentation (to acetate and cyclohexane carboxylate): 3, 9
- N-acetylneuraminate and N-acetylmannosamine degradation I: 3, 3
- purine deoxyribonucleosides degradation II: 3, 2
- adenine salvage: 3, 4
- adenine and adenosine salvage V: 3, 3
- L-cysteine biosynthesis VI (reverse transsulfuration): 3, 3
- adenosine ribonucleotides de novo biosynthesis: 3, 3
- L-threonine degradation III (to methylglyoxal): 3, 2
- L-arabinose degradation I: 3, 5
- L-homoserine biosynthesis: 3, 6
- dipicolinate biosynthesis: 3, 7
- beta-D-glucuronide and D-glucuronate degradation: 3, 2
- L-isoleucine biosynthesis V: 3, 3
- L-isoleucine degradation I: 3, 5
- cardiolipin biosynthesis I: 3, 7
- L-phenylalanine biosynthesis I: 3, 8
- L-tyrosine biosynthesis I: 3, 7
- adenosylcobalamin biosynthesis from adenosylcobinamide-GDP I: 3, 4
- UTP and CTP de novo biosynthesis: 3, 4
- pyrimidine deoxyribonucleosides degradation: 3, 5
- pyrimidine ribonucleosides salvage I: 3, 3
- aerobic respiration I (cytochrome c): 3, 31
- aerobic respiration II (cytochrome c) (yeast): 3, 25
- PWY-5386-1: 3, 5
- D-galactonate degradation: 3, 3
- coenzyme A biosynthesis II (eukaryotic): 3, 3
- biotin biosynthesis from 8-amino-7-oxononanoate II: 3, 3
- vanchrobactin biosynthesis: 3, 4
- 2,3-dihydroxybenzoate biosynthesis: 3, 6
- tetrahydrofolate biosynthesis: 3, 4
- dTMP de novo biosynthesis (mitochondrial): 3, 5
- cob(II)yrinate a,c-diamide biosynthesis I (early cobalt insertion): 3, 3
- factor 430 biosynthesis: 3, 3
- dTDP-L-daunosamine biosynthesis: 3, 6
- dTDP-4-O-demethyl-beta-L-noviose biosynthesis: 3, 6
- methyl ketone biosynthesis (engineered): 3, 6
- formate assimilation into 5,10-methylenetetrahydrofolate: 3, 2
- bisabolene biosynthesis (engineered): 3, 2
- all-trans-farnesol biosynthesis: 3, 2
- trans, trans-farnesyl diphosphate biosynthesis: 3, 2
- mannitol cycle: 3, 2
- D-sorbitol degradation I: 3, 3
- sucrose degradation III (sucrose invertase): 3, 9
- enterobacterial common antigen biosynthesis: 3, 4
- 4-aminobutanoate degradation V: 3, 6
- D-galactose detoxification: 3, 3
- pectin degradation II: 3, 2
- glycine cleavage: 3, 5
- glycine biosynthesis II: 3, 5
- glucosylglycerol biosynthesis: 3, 4
- chitin derivatives degradation: 3, 5
- L-glutamate degradation XI (reductive Stickland reaction): 3, 5
- 6-hydroxymethyl-dihydropterin diphosphate biosynthesis I: 3, 5
- toxoflavin biosynthesis: 3, 3
- 6-hydroxymethyl-dihydropterin diphosphate biosynthesis III (Chlamydia): 3, 5
- heme b biosynthesis II (oxygen-independent): 3, 4
- sucrose degradation V (sucrose alpha-glucosidase): 3, 6
- superpathway of nicotine biosynthesis: 3, 3
- nicotine biosynthesis: 3, 3
- L-lyxose degradation: 3, 6
- L-lysine degradation I: 3, 7
- L-lysine degradation X: 3, 7
- propanoate fermentation to 2-methylbutanoate: 3, 5
- conversion of succinate to propanoate: 3, 3
- NAD(P)/NADPH interconversion: 3, 23
- NAD biosynthesis from 2-amino-3-carboxymuconate semialdehyde: 3, 3
- aerobic respiration III (alternative oxidase pathway): 3, 31
- nitrate reduction X (dissimilatory, periplasmic): 3, 21
- tetrapyrrole biosynthesis II (from glycine): 3, 3
- L-citrulline degradation: 3, 7
- L-arginine degradation VI (arginase 2 pathway): 3, 2
- L-proline biosynthesis III: 3, 2
- L-serine biosynthesis I: 3, 8
- L-phenylalanine degradation IV (mammalian, via side chain): 3, 8
- phosphatidylcholine acyl editing: 3, 5
- heme b biosynthesis V (aerobic): 3, 5
- cyanate degradation: 3, 5
- cinnamate and 3-hydroxycinnamate degradation to 2-hydroxypentadienoate: 3, 6
- L-ascorbate degradation III: 3, 0
- seleno-amino acid biosynthesis (plants): 3, 5
- indole-3-acetate biosynthesis II: 3, 8
- L-proline degradation I: 3, 1
- guadinomine B biosynthesis: 3, 5
- [2Fe-2S] iron-sulfur cluster biosynthesis: 3, 4
- L-cysteine degradation II: 3, 2
- L-tryptophan degradation II (via pyruvate): 3, 1
- D-serine degradation: 3, 1
- L-serine degradation: 3, 3
- luteolin triglucuronide degradation: 3, 3
- biotin biosynthesis from 8-amino-7-oxononanoate III: 3, 3
- protein S-nitrosylation and denitrosylation: 3, 1
- adeninyl adenosylcobamide biosynthesis from adenosylcobinamide-GDP: 3, 4
- benzimidazolyl adenosylcobamide biosynthesis from adenosylcobinamide-GDP: 3, 4
- 5-hydroxybenzimidazolyl adenosylcobamide biosynthesis from adenosylcobinamide-GDP: 3, 4
- 5-methoxybenzimidazolyl adenosylcobamide biosynthesis from adenosylcobinamide-GDP: 3, 4
- 5-methoxy-6-methylbenzimidazolyl adenosylcobamide biosynthesis from adenosylcobinamide-GDP: 3, 4
- 5-methylbenzimidazolyl adenosylcobamide biosynthesis from adenosylcobinamide-GDP: 3, 4
- 2-methyladeninyl adenosylcobamide biosynthesis from adenosylcobinamide-GDP: 3, 4
- urea degradation I: 3, 2
- pederin biosynthesis: 3, 2
- arsenic detoxification (yeast): 3, 3
- cytochrome c biogenesis (system I type): 3, 3
- dipyrromethane cofactor biosynthesis: 3, 1
- benzoyl-CoA degradation I (aerobic): 3, 8
- formaldehyde oxidation II (glutathione-dependent): 3, 3
- pyruvate fermentation to acetoin III: 3, 1
- phytate degradation I: 3, 3
- guanosine nucleotides degradation I: 3, 11
- uracil degradation III: 3, 2
- pyruvate decarboxylation to acetyl CoA: 3, 6
- queuosine biosynthesis: 3, 3
- fructoselysine and psicoselysine degradation: 3, 3
- muropeptide degradation: 3, 3
- methylphosphonate degradation I: 3, 8
- thiamine salvage II: 3, 4
- glycerol-3-phosphate shuttle: 2, 5
- quinate degradation I: 2, 2
- NADPH to cytochrome c oxidase via plastocyanin: 2, 3
- photosynthesis light reactions: 2, 2
- oxalate degradation III: 2, 13
- oxalate degradation VI: 2, 13
- reductive acetyl coenzyme A pathway II (autotrophic methanogens): 2, 3
- carbon tetrachloride degradation II: 2, 3
- hydrogen production VI: 2, 11
- L-valine degradation III (oxidative Stickland reaction): 2, 2
- uracil degradation I (reductive): 2, 2
- tetrahydropteridine recycling: 2, 3
- nitrate reduction IV (dissimilatory): 2, 19
- assimilatory sulfate reduction I: 2, 4
- ascorbate glutathione cycle: 2, 1
- phosphopantothenate biosynthesis III (archaebacteria): 2, 2
- ubiquinol-9 biosynthesis (eukaryotic): 2, 3
- peptidoglycan biosynthesis III (mycobacteria): 2, 5
- plastoquinol-9 biosynthesis II: 2, 2
- streptomycin biosynthesis: 2, 2
- glycerol degradation V: 2, 2
- L-selenocysteine biosynthesis II (archaea and eukaryotes): 2, 2
- quinate degradation II: 2, 2
- 3-dehydroquinate biosynthesis I: 2, 4
- ethylmalonyl-CoA pathway: 2, 6
- ketogenesis: 2, 6
- 3-oxoadipate degradation: 2, 3
- acyl carrier protein metabolism: 2, 5
- vancomycin resistance I: 2, 3
- erythro-tetrahydrobiopterin biosynthesis I: 2, 3
- threo-tetrahydrobiopterin biosynthesis: 2, 3
- CMP-legionaminate biosynthesis I: 2, 2
- superpathway of glycolysis and the Entner-Doudoroff pathway: 2, 3
- PWY-8254: 2, 1
- molybdenum cofactor biosynthesis: 2, 2
- 2-deoxy-D-ribose degradation I: 2, 6
- L-threonine degradation IV: 2, 4
- ethanol degradation I: 2, 12
- pyruvate fermentation to acetate III: 2, 2
- ethanol degradation III: 2, 2
- acetate and ATP formation from acetyl-CoA I: 2, 7
- acetoacetate degradation (to acetyl CoA): 2, 6
- pyruvate fermentation to (R)-acetoin I: 2, 6
- isopropanol biosynthesis (engineered): 2, 6
- mevalonate pathway II (archaea): 2, 6
- 2-methylpropene degradation: 2, 8
- 2-deoxy-D-ribose degradation II: 2, 7
- (R)- and (S)-3-hydroxybutanoate biosynthesis (engineered): 2, 8
- methyl tert-butyl ether degradation: 2, 8
- mevalonate pathway III (archaea): 2, 6
- mevalonate pathway IV (archaea): 2, 6
- isoprene biosynthesis II (engineered): 2, 6
- mevalonate pathway I: 2, 6
- PWY66-429: 2, 5
- L-cysteine biosynthesis I: 2, 4
- fatty acid beta-oxidation (peroxisome, yeast): 2, 6
- 4-aminobenzoate biosynthesis: 2, 5
- adenine and adenosine salvage II: 2, 2
- adenine and adenosine salvage I: 2, 2
- sulfate activation for sulfonation: 2, 3
- adenosine deoxyribonucleotides de novo biosynthesis: 2, 6
- L-arginine degradation III (arginine decarboxylase/agmatinase pathway): 2, 4
- putrescine biosynthesis I: 2, 4
- L-threonine degradation II: 2, 2
- pyruvate fermentation to ethanol II: 2, 11
- trehalose degradation VI (periplasmic): 2, 5
- allantoin degradation to ureidoglycolate II (ammonia producing): 2, 2
- allantoin degradation to ureidoglycolate I (urea producing): 2, 2
- D-allose degradation: 2, 2
- phenylethylamine degradation I: 2, 2
- phenylethanol biosynthesis: 2, 5
- putrescine degradation IV: 2, 4
- putrescine degradation I: 2, 5
- ammonia oxidation III: 2, 1
- spermidine biosynthesis III: 2, 3
- nitric oxide biosynthesis II (mammals): 2, 3
- L-glutamate degradation II: 2, 5
- L-asparagine degradation III (mammalian): 2, 7
- L-aspartate degradation II: 2, 9
- superpathway of L-aspartate and L-asparagine biosynthesis: 2, 4
- ectoine biosynthesis: 2, 6
- grixazone biosynthesis: 2, 6
- spermidine biosynthesis II: 2, 6
- 3-dehydroquinate biosynthesis II (archaea): 2, 6
- L-methionine biosynthesis IV: 2, 6
- norspermidine biosynthesis: 2, 6
- platensimycin biosynthesis: 2, 6
- choline degradation I: 2, 3
- glycine betaine biosynthesis I (Gram-negative bacteria): 2, 3
- choline degradation IV: 2, 2
- glycine betaine biosynthesis III (plants): 2, 2
- trehalose degradation IV: 2, 8
- maltose degradation: 2, 2
- PWY-8184: 2, 2
- L-leucine degradation V (oxidative Stickland reaction): 2, 2
- L-leucine degradation I: 2, 2
- L-alanine biosynthesis I: 2, 2
- superoxide radicals degradation: 2, 5
- CMP phosphorylation: 2, 2
- citrate degradation: 2, 3
- cobalamin salvage (eukaryotic): 2, 2
- adenosylcobalamin biosynthesis from adenosylcobinamide-GDP II: 2, 2
- adenosylcobinamide-GDP biosynthesis from cobyrinate a,c-diamide: 2, 2
- starch degradation III: 2, 2
- homocysteine and cysteine interconversion: 2, 3
- pyrimidine ribonucleosides salvage III: 2, 4
- pyrimidine ribonucleosides salvage II: 2, 5
- pyrimidine ribonucleosides degradation: 2, 4
- Fe(II) oxidation: 2, 22
- methylglyoxal degradation VI: 2, 2
- purine deoxyribonucleosides salvage: 2, 1
- L-glucose degradation: 2, 3
- guanosine deoxyribonucleotides de novo biosynthesis I: 2, 6
- anguibactin biosynthesis: 2, 4
- acinetobactin biosynthesis: 2, 4
- vibriobactin biosynthesis: 2, 4
- bacillibactin biosynthesis: 2, 4
- sophorosyloxydocosanoate deacetylation: 2, 1
- hydrogen to dimethyl sulfoxide electron transfer: 2, 19
- formate to dimethyl sulfoxide electron transfer: 2, 12
- L-alanine degradation II (to D-lactate): 2, 3
- dTDP-L-olivose biosynthesis: 2, 5
- dTDP-D-beta-fucofuranose biosynthesis: 2, 5
- dTDP-alpha-D-mycaminose biosynthesis: 2, 5
- dTDP-D-forosamine biosynthesis: 2, 5
- dTDP-L-megosamine biosynthesis: 2, 5
- dTDP-D-ravidosamine and dTDP-4-acetyl-D-ravidosamine biosynthesis: 2, 5
- dTDP-6-deoxy-alpha-D-allose biosynthesis: 2, 5
- dTDP-L-mycarose biosynthesis: 2, 5
- dTDP-3-acetamido-alpha-D-fucose biosynthesis: 2, 5
- dTDP-beta-L-4-epi-vancosamine biosynthesis: 2, 5
- dTDP-beta-L-digitoxose biosynthesis: 2, 5
- dTDP-3-acetamido-3,6-dideoxy-alpha-D-glucose biosynthesis: 2, 5
- dTDP-D-olivose, dTDP-D-oliose and dTDP-D-mycarose biosynthesis: 2, 5
- pyrimidine deoxyribonucleotides dephosphorylation: 2, 2
- unsaturated, even numbered fatty acid beta-oxidation: 2, 5
- polyphosphate metabolism: 2, 6
- flavin biosynthesis IV (mammalian): 2, 1
- 5,6-dimethylbenzimidazole biosynthesis I (aerobic): 2, 7
- formate to trimethylamine N-oxide electron transfer: 2, 8
- nitrate reduction III (dissimilatory): 2, 20
- formate to nitrite electron transfer: 2, 9
- stellatic acid biosynthesis: 2, 1
- sucrose degradation I (sucrose phosphotransferase): 2, 32
- lactate biosynthesis (archaea): 2, 4
- 4-aminobutanoate degradation II: 2, 3
- 4-aminobutanoate degradation III: 2, 4
- 4-aminobutanoate degradation I: 2, 3
- nicotine degradation I (pyridine pathway): 2, 3
- tetrahydrofolate salvage from 5,10-methenyltetrahydrofolate: 2, 3
- Escherichia coli serotype O:85/Salmonella enterica serotype O:17 O antigen biosynthesis: 2, 2
- Escherichia coli serotype O:1B/Salmonella enterica serotype O:42 O antigen biosynthesis: 2, 2
- Salmonella enterica serotype O:54 O antigen biosynthesis: 2, 2
- UDP-alpha-D-glucose biosynthesis I: 2, 3
- GDP-glucose biosynthesis: 2, 8
- trehalose degradation II (cytosolic): 2, 9
- trehalose degradation V: 2, 8
- trehalose degradation I (low osmolarity): 2, 8
- sorbitol biosynthesis II: 2, 2
- glucose degradation (oxidative): 2, 1
- N-acetylglucosamine degradation I: 2, 4
- L-glutamate biosynthesis I: 2, 15
- glutathione-peroxide redox reactions: 2, 2
- glutathione biosynthesis: 2, 3
- glycerol degradation II: 2, 3
- glycerol degradation I: 2, 5
- ethylene glycol degradation: 2, 2
- glycolate and glyoxylate degradation II: 2, 5
- glycerophosphodiester degradation: 2, 6
- methylglyoxal degradation I: 2, 4
- mono-trans, poly-cis decaprenyl phosphate biosynthesis: 2, 2
- 6-hydroxymethyl-dihydropterin diphosphate biosynthesis IV (Plasmodium): 2, 3
- tetrahydromonapterin biosynthesis: 2, 3
- guanine and guanosine salvage: 2, 3
- guanine and guanosine salvage II: 2, 4
- 6-hydroxymethyl-dihydropterin diphosphate biosynthesis II (Methanocaldococcus): 2, 3